Exchange/demand reaction in Homo sapiens
Subsystem of reconA (resendislab/Modeling_Heterogeneity_Cancer_Metabolism_MICOM), a genome-scale metabolic model of Homo sapiens. It holds 71 reactions.

Boundary reactions, mitochondrion, leaves the system: dCTP; dGTP; dTTP(4-).
Boundary reactions, nucleus, leaves the system: dGTP.
Boundary reactions, cytoplasm, leaves the system: taurine; folic acid.
Boundary reactions, extracellular space, both ways: 1-acyl-sn-glycerol 3-phosphate; L-arabinitol; acetate; acetylcholine; 2-oxoglutarate(2-); L-alanine; L-argininium(1+); L-aspartate(1-); calcium(2+); choline; cholesterol; citrate(3-); chloride; carbon dioxide; L-cysteine; folic acid; formate; D-galactose; L-glutamine; L-glutamate(1-); glycine; glycine betaine; proton; water; hydrogen peroxide; hydrogencarbonate; L-histidine; L-isoleucine; myo-inositol; L-leucine; linoleate; L-lysinium(1+); L-methionine; methylglyoxal; sodium(1+); nicotinamide; ammonium; dioxygen; oxalate(2-); phosphatidylethanolamine; L-phenylalanine; hydrogenphosphate; propionate; L-proline; phosphatidyl-L-serine(1-); pyridoxine; pyruvate; riboflavin; fatty acid anion; L-serine; sulfate; sphingosylphosphocholine acid; thiamine(1+); L-threonine; L-tryptophan; L-tyrosine; Urea; UTP(4-); L-valine; orotate; 1,4-butanediammonium; S-sulfo-L-cysteine; 5-amino-1-(5-phospho-D-ribosyl)imidazole-4-carboxamide(2-); N-carbamoyl-L-aspartate(2-); sn-glycerol 3-phosphate(2-).